Streptomycin biosynthesis in Gardnerella vaginalis
Subsystem of 2702.169 (emmamglass/bacterialvaginosis_interactions), a genome-scale metabolic model of Gardnerella vaginalis. It holds 6 reactions and 11 genes.
The model file names no subsystems; reactions are grouped by the subsystem or pathway that their identifiers have in BiGG, VMH, KEGG or MetaCyc, so a group may be only a fragment of its pathway.
Gene identifiers with a prefix, such as tto:Thethe_01622, appear to be sequence matches in KEGG and can belong to other species.

1. Hexokinase, EC 2.7.1.1, 2.7.1.2
   D-Glucose + ATP <=> D-glucose-6-phosphate + ADP + H+  (cytosol)
   Genes: tto:Thethe_01622 or gvh:HMPREF9231_0053 or art:Arth_0580 or cth:Cthe_0390 or gvg:HMPREF0421_20897 or pmo:Pmob_0855

2. Dttp:Alpha-D-Glucose-1-Phosphate Thymidylyltransferase, EC 2.7.7.24
   TTP + Glucose-1-phosphate <=> PPi + dTDPglucose  (cytosol)
   Genes: gvg:HMPREF0421_20399

3. Dtdp-Glucose 4,6-Dehydratase, EC 4.2.1.46
   dTDPglucose => dTDP-4-oxo-6-deoxy-D-glucose + H2O  (cytosol)
   Genes: gvg:HMPREF0421_20401

4. dTDP-4-dehydro-6-deoxy-D-glucose 3,5-epimerase, EC 5.1.3.13
   dTDP-4-oxo-6-deoxy-D-glucose <=> dTDP-4-oxo-L-rhamnose  (cytosol)
   Genes: mhos:CXR34_13810

5. 1D-myo-inositol-3-phosphate lyase (isomerizing), EC 5.5.1.4
   6-O-phosphonato-alpha-D-glucopyranose => Inositol 3-phosphate  (cytosol)
   Genes: gvh:HMPREF9231_1287

6. Myo-Inositol-1(Or 4)-Monophosphatase, EC 3.1.3.25
   H2O + Inositol 3-phosphate => Phosphate + L-Inositol  (cytosol)
   Genes: gvg:HMPREF0421_20796